One subsystem of S73_minglc_871_04-11-2021 (andreas-wagner-uzh/community-assembly-2022), a genome-scale metabolic model of an organism or community that the file does not name: 7 reactions.
The model file names no subsystems; reactions are grouped by the subsystem or pathway that their identifiers have in BiGG, VMH, KEGG or MetaCyc, so a group may be only a fragment of its pathway.

- CTP + Riboflavin -> fmn + cdp in the cytosol. CTP:riboflavin 5'-phosphotransferase, no gene assigned.
- O2 + 2 Quinol -> 2 H2O + 2 Chinone in the cytosol. Hydroquinone:oxygen oxidoreductase, no gene assigned.
- 3 H2O + GTP -> PPi + for + 25drapp in the cytosol. GTP 7,8-8,9-dihydrolase (pyrophosphate-forming), no gene assigned.
- H2O + 25drapp -> NH3 + 5apru in the cytosol. 2,5-Diamino-6-hydroxy-4-(5-phosphoribosylamino)-pyrimidine, no gene assigned.
- ru5p-D -> for + db4p in the cytosol. 3,4-Dihydroxy-2-butanone 4-phosphate synthase, no gene assigned.
- 4r5au + db4p -> 2 H2O + Phosphate + dmlz in the cytosol. 6,7-Dimethyl-8-(1-D-ribityl)lumazine:6,7-dimethyl-8-(1-D-ribityl), no gene assigned.
- H2O + FAD -> AMP + fmn in the cytosol. FAD nucleotidohydrolase, no gene assigned.

Subsystem: Riboflavin metabolism